SRR9274948.asm1 (Gibbons-Lab/2021_microbiome_course_data): Membrane Lipid Metabolism
Organism: an organism or community that the file does not name
34 reactions and 4 genes.
The model file names no subsystems; reactions are grouped by the subsystem or pathway that their identifiers have in BiGG, VMH, KEGG or MetaCyc, so a group may be only a fragment of its pathway.

1. Acetyl-CoA C-acyltransferase (hexanoyl-CoA) (r), EC 2.3.1.9
   Acetyl-CoA + Hexanoyl-CoA (n-C6:0CoA) <-> 3-Oxooctanoyl-CoA + CoA  (cytosol)
   MetaNetX MNXR95197

2. 3-hydroxyacyl-CoA dehydrogenase (3-oxooctanoyl-CoA), EC 1.1.1.211, 1.1.1.35
   3-Oxooctanoyl-CoA + H+ + NADH <-> (S)-3-Hydroxyoctanoyl-CoA + NAD+  (cytosol)
   Genes: k141_33_91
   Rhea 31195, 31196; KEGG R04745; MetaNetX MNXR100544

3. 3-hydroxyacyl-CoA dehydratase (3-hydroxyoctanoyl-CoA), EC 4.2.1.17, 4.2.1.74
   (S)-3-Hydroxyoctanoyl-CoA <-> H2O + Trans-Oct-2-enoyl-CoA  (cytosol)
   Genes: k141_33_91
   Rhea 31199, 31200; KEGG R04746; MetaNetX MNXR97888

4. Acyl-CoA dehydrogenase (octanoyl-CoA), EC 1.3.3.6, 1.3.8.7, 1.3.8.8, 1.3.99.-, 1.3.99.3
   FAD + Octanoyl-CoA (n-C8:0CoA) <-> FADH2 + Trans-Oct-2-enoyl-CoA  (cytosol)
   Rhea 30943, 30944; KEGG R03777; MetaNetX MNXR95304

5. 3-hydroxyacyl-CoA dehydrogenase (3-oxooctanoyl-CoA), EC 1.1.1.211, 1.1.1.35
   (S)-3-Hydroxyoctanoyl-CoA + NAD+ -> 3-Oxooctanoyl-CoA + H+ + NADH  (cytosol)
   Genes: k141_33_91
   Rhea 31195, 31196; KEGG R04745; MetaNetX MNXR100544

6. Acetyl-CoA carboxylase, EC 6.4.1.2
   Acetyl-CoA + ATP + Bicarbonate -> ADP + H+ + Malonyl CoA + Phosphate  (cytosol)
   Genes: k141_47_7 or k141_47_8 or (k141_47_7 and k141_47_8)
   Rhea 11308, 11309; KEGG R00742; MetaNetX MNXR95219

7. Malonyl-CoA-ACP transacylase, EC 2.3.1.-, 2.3.1.0, 2.3.1.39, 2.3.1.85, 2.3.1.86
   Acyl carrier protein + Malonyl CoA <-> CoA + Malonyl-[acyl-carrier protein]  (cytosol)
   Genes: k141_47_9
   KEGG R01626; MetaNetX MNXR101421

8. Acyl-CoA dehydrogenase (decanoyl-CoA), EC 1.3.99.3
   Decanoyl-CoA (n-C10:0CoA) + FAD <-> Trans-Dec-2-enoyl-CoA + FADH2  (cytosol)
   MetaNetX MNXR95298

9. 3-hydroxyacyl-CoA dehydratase (3-hydroxydecanoyl-CoA), EC 4.2.1.17, 4.2.1.74
   (S)-3-Hydroxydecanoyl-CoA <-> Trans-Dec-2-enoyl-CoA + H2O  (cytosol)
   Genes: k141_33_91
   Rhea 31191, 31192; KEGG R04744; MetaNetX MNXR97889

10. 3-cis-2-trans-enoyl-CoA isomerase, EC 5.3.3.8
   Tetradecenoyl-CoA (n-C14:1CoA) <-> Trans-Tetradec-2-enoyl-CoA  (cytosol)
   Genes: k141_33_91
   MetaNetX MNXR96940

11. 3-hydroxyacyl-CoA dehydratase (3-hydroxytetradecanoyl-CoA), EC 4.2.1.17, 4.2.1.74
   (S)-3-Hydroxytetradecanoyl-CoA <-> H2O + Trans-Tetradec-2-enoyl-CoA  (cytosol)
   Genes: k141_33_91
   Rhea 31171, 31172; KEGG R04740; MetaNetX MNXR97891

12. 3-cis-2-trans-enoyl-CoA isomerase, EC 5.3.3.8
   Hexadecenoyl-CoA (n-C16:1CoA) <-> Trans-Hexadec-2-enoyl-CoA  (cytosol)
   Genes: k141_33_91
   MetaNetX MNXR96941

13. 3-hydroxyacyl-CoA dehydratase (3-hydroxyhexadecanoyl-CoA), EC 4.2.1.17, 4.2.1.74
   (S)-3-Hydroxyhexadecanoyl-CoA <-> H2O + Trans-Hexadec-2-enoyl-CoA  (cytosol)
   Genes: k141_33_91
   Rhea 31163, 31164; KEGG R04738; MetaNetX MNXR97892

14. 3-cis-2-trans-enoyl-CoA isomerase, EC 5.3.3.8
   Octadecenoyl-CoA (n-C18:1CoA) <-> Trans-Octadec-2-enoyl-CoA  (cytosol)
   Genes: k141_33_91
   MetaNetX MNXR96942

15. 3-hydroxyacyl-CoA dehydratase (3-hydroxyoctadecanoyl-CoA), EC 4.2.1.134, 4.2.1.17
   (S)-3-Hydroxyoctadecanoyl-CoA <-> H2O + Trans-Octadec-2-enoyl-CoA  (cytosol)
   Genes: k141_33_91
   MetaNetX MNXR97893

16. 3-hydroxyacyl-CoA dehydrogenase (3-hydroxyacyl-CoA dehydrogenase (3-oxovaleryl-CoA))
   3-Ocopentanoyl-CoA + H+ + NADH <-> 3-Hydroxypentoyl-CoA + NAD+  (cytosol)
   Genes: k141_33_91
   MetaNetX MNXR100745

17. 3-hydroxyacyl-CoA dehydratase (3-hydroxypentanoyl-CoA)
   3-Hydroxypentoyl-CoA <-> H2O + Pent-2-enoyl-CoA  (cytosol)
   Genes: k141_33_91
   MetaNetX MNXR105198

18. 3-hydroxyacyl-CoA dehydratase (3-hydroxybutanoyl-CoA), EC 4.2.1.150, 4.2.1.17, 4.2.1.55
   (S)-3-Hydroxybutanoyl-CoA <-> Crotonoyl-CoA + H2O  (cytosol)
   Genes: k141_33_91
   Rhea 26558, 26559; KEGG R03026; MetaNetX MNXR97883

19. 3-hydroxyacyl-CoA dehydratase (3-hydroxyhexanoyl-CoA), EC 4.2.1.17, 4.2.1.74
   (S)-3-Hydroxyhexanoyl-CoA <-> H2O + Trans-Hex-2-enoyl-CoA  (cytosol)
   Genes: k141_33_91
   Rhea 30547, 30548; KEGG R04749; MetaNetX MNXR97886

20. 3-hydroxyacyl-CoA dehydratase (3-hydroxydodecanoyl-CoA), EC 4.2.1.17, 4.2.1.74
   (S)-3-Hydroxydodecanoyl-CoA <-> Trans-Dodec-2-enoyl-CoA + H2O  (cytosol)
   Genes: k141_33_91
   Rhea 31075, 31076; KEGG R04170; MetaNetX MNXR97890

21. 3-hydroxyacyl-CoA dehydrogenase (acetoacetyl-CoA), EC 1.1.1.35
   Acetoacetyl-CoA + H+ + NADH <-> (S)-3-Hydroxybutanoyl-CoA + NAD+  (cytosol)
   Genes: k141_33_91
   Rhea 30799, 30800; KEGG R01975; MetaNetX MNXR100541

22. 3-hydroxyacyl-CoA dehydrogenase (acetoacetyl-CoA), EC 1.1.1.35
   (S)-3-Hydroxybutanoyl-CoA + NAD+ -> Acetoacetyl-CoA + H+ + NADH  (cytosol)
   Genes: k141_33_91
   Rhea 30799, 30800; KEGG R01975; MetaNetX MNXR100541

23. 3-hydroxyacyl-CoA dehydrogenase (3-oxohexanoyl-CoA), EC 1.1.1.211, 1.1.1.35
   3-Oxohexanoyl-CoA + H+ + NADH <-> (S)-3-Hydroxyhexanoyl-CoA + NAD+  (cytosol)
   Genes: k141_33_91
   Rhea 31143, 31144; KEGG R04748; MetaNetX MNXR100543

24. 3-hydroxyacyl-CoA dehydrogenase (3-oxohexanoyl-CoA), EC 1.1.1.211, 1.1.1.35
   (S)-3-Hydroxyhexanoyl-CoA + NAD+ -> 3-Oxohexanoyl-CoA + H+ + NADH  (cytosol)
   Genes: k141_33_91
   Rhea 31143, 31144; KEGG R04748; MetaNetX MNXR100543

25. 3-hydroxyacyl-CoA dehydrogenase (3-oxodecanoyl-CoA), EC 1.1.1.211, 1.1.1.35
   3-Oxodecanoyl-CoA + H+ + NADH <-> (S)-3-Hydroxydecanoyl-CoA + NAD+  (cytosol)
   Genes: k141_33_91
   Rhea 31187, 31188; KEGG R04743; MetaNetX MNXR100545

26. 3-hydroxyacyl-CoA dehydrogenase (3-oxodecanoyl-CoA), EC 1.1.1.211, 1.1.1.35
   (S)-3-Hydroxydecanoyl-CoA + NAD+ -> 3-Oxodecanoyl-CoA + H+ + NADH  (cytosol)
   Genes: k141_33_91
   Rhea 31187, 31188; KEGG R04743; MetaNetX MNXR100545

27. 3-hydroxyacyl-CoA dehydrogenase (3-oxododecanoyl-CoA), EC 1.1.1.211, 1.1.1.35
   3-Oxododecanoyl-CoA + H+ + NADH <-> (S)-3-Hydroxydodecanoyl-CoA + NAD+  (cytosol)
   Genes: k141_33_91
   Rhea 31179, 31180; KEGG R04741; MetaNetX MNXR100546

28. 3-hydroxyacyl-CoA dehydrogenase (3-oxododecanoyl-CoA), EC 1.1.1.211, 1.1.1.35
   (S)-3-Hydroxydodecanoyl-CoA + NAD+ -> 3-Oxododecanoyl-CoA + H+ + NADH  (cytosol)
   Genes: k141_33_91
   Rhea 31179, 31180; KEGG R04741; MetaNetX MNXR100546

29. 3-hydroxyacyl-CoA dehydrogenase (3-oxotetradecanoyl-CoA), EC 1.1.1.211, 1.1.1.35
   3-Oxotetradecanoyl-CoA + H+ + NADH <-> (S)-3-Hydroxytetradecanoyl-CoA + NAD+  (cytosol)
   Genes: k141_33_91
   Rhea 31167, 31168; KEGG R04739; MetaNetX MNXR100547

30. 3-hydroxyacyl-CoA dehydrogenase (3-oxotetradecanoyl-CoA), EC 1.1.1.211, 1.1.1.35
   (S)-3-Hydroxytetradecanoyl-CoA + NAD+ -> 3-Oxotetradecanoyl-CoA + H+ + NADH  (cytosol)
   Genes: k141_33_91
   Rhea 31167, 31168; KEGG R04739; MetaNetX MNXR100547

31. 3-hydroxyacyl-CoA dehydrogenase (3-oxohexadecanoyl-CoA), EC 1.1.1.211, 1.1.1.35
   3-Oxohexadecanoyl-CoA + H+ + NADH <-> (S)-3-Hydroxyhexadecanoyl-CoA + NAD+  (cytosol)
   Genes: k141_33_91
   Rhea 31159, 31160; KEGG R04737; MetaNetX MNXR100548

32. 3-hydroxyacyl-CoA dehydrogenase (3-oxohexadecanoyl-CoA), EC 1.1.1.211, 1.1.1.35
   (S)-3-Hydroxyhexadecanoyl-CoA + NAD+ -> 3-Oxohexadecanoyl-CoA + H+ + NADH  (cytosol)
   Genes: k141_33_91
   Rhea 31159, 31160; KEGG R04737; MetaNetX MNXR100548

33. 3-hydroxyacyl-CoA dehydrogenase (3-oxooctadecanoyl-CoA), peroxisomal, EC 1.1.1.35
   3-Oxooctadecanoyl-CoA + H+ + NADH <-> (S)-3-Hydroxyoctadecanoyl-CoA + NAD+  (cytosol)
   Genes: k141_33_91
   MetaNetX MNXR100549

34. 3-hydroxyacyl-CoA dehydrogenase (3-oxooctadecanoyl-CoA), EC 1.1.1.35
   (S)-3-Hydroxyoctadecanoyl-CoA + NAD+ -> 3-Oxooctadecanoyl-CoA + H+ + NADH  (cytosol)
   Genes: k141_33_91
   MetaNetX MNXR100549